One subsystem of bin10.mdl (vicru93/Community-scale-metabolic-modelling-in-AD), a genome-scale metabolic model of an organism or community that the file does not name: 9 reactions and 22 genes.
The model file names no subsystems; reactions are grouped by the subsystem or pathway that their identifiers have in BiGG, VMH, KEGG or MetaCyc, so a group may be only a fragment of its pathway.

1. 6-Phospho-D-glucono-1,5-lactone lactonohydrolase, EC 3.1.1.31
   H2O + 6-phospho-D-glucono-1-5-lactone → H+ + 6-Phospho-D-gluconate  (cytosol)
   Genes: g_Roseburia_Cs_.CDS.1593 and g_Roseburia_Cs_.CDS.1593_mRNA
   Rhea 12559, 12557; KEGG R02035; MetaNetX MNXR102539

2. 2-Deoxy-D-ribose 1-phosphate 1,5-phosphomutase, EC 5.4.2.7
   deoxyribose-1-phosphate ⇌ deoxyribose-5-phosphate  (cytosol)
   Genes: g_Roseburia_Cs_.CDS.2544 and g_Roseburia_Cs_.CDS.2544_mRNA and g_Roseburia_Cs_.CDS.2822_mRNA and g_Roseburia_Cs_.CDS.2822
   KEGG R02749; MetaNetX MNXR141960, MNXR138715

3. 2-deoxy-D-ribose-5-phosphate acetaldehyde-lyase (D-glyceraldehyde-3-phosphate-forming), EC 4.1.2.4
   deoxyribose-5-phosphate ⇌ Acetaldehyde + Glyceraldehyde3-phosphate  (cytosol)
   Genes: g_Roseburia_Cs_.CDS.1100 and g_Roseburia_Cs_.CDS.1100_mRNA
   KEGG R01066; MetaNetX MNXR97787, MNXR141859

4. sedoheptulose-7-phosphate:D-glyceraldehyde-3-phosphate glyceronetransferase, EC 2.2.1.2
   Glyceraldehyde3-phosphate + Sedoheptulose7-phosphate ⇌ D-fructose-6-phosphate + D-Erythrose4-phosphate  (cytosol)
   Genes: g_Roseburia_Cs_.CDS.1686_mRNA and g_Roseburia_Cs_.CDS.1686
   Rhea 17056; KEGG R01827, R08575; MetaNetX MNXR138846, MNXR104715

5. Sedoheptulose-7-phosphate:D-glyceraldehyde-3-phosphate glycolaldehyde transferase, EC 2.2.1.1
   Glyceraldehyde3-phosphate + Sedoheptulose7-phosphate ⇌ ribose-5-phosphate + D-Xylulose5-phosphate  (cytosol)
   Genes: (g_Roseburia_Cs_.CDS.2473 and g_Roseburia_Cs_.CDS.2473_mRNA) or (g_Roseburia_Cs_.CDS.2472_mRNA and g_Roseburia_Cs_.CDS.2472)
   Rhea 10511; KEGG R01641; MetaNetX MNXR107105

6. D-ribose-5-phosphate aldose-ketose-isomerase, EC 5.3.1.6
   ribose-5-phosphate ⇌ D-Ribulose5-phosphate  (cytosol)
   Genes: g_Roseburia_Cs_.CDS.1342_mRNA and g_Roseburia_Cs_.CDS.2752_mRNA and g_Roseburia_Cs_.CDS.2752 and g_Roseburia_Cs_.CDS.1342
   Rhea 14660; KEGG R01056; MetaNetX MNXR106809

7. D-Ribulose-5-phosphate 3-epimerase, EC 5.1.3.1
   D-Ribulose5-phosphate ⇌ D-Xylulose5-phosphate  (cytosol)
   Genes: g_Roseburia_Cs_.CDS.1926 and g_Roseburia_Cs_.CDS.1926_mRNA
   Rhea 13680; KEGG R01529; MetaNetX MNXR104083

8. ATP:D-ribose-5-phosphate diphosphotransferase, EC 2.7.6.1
   ATP + ribose-5-phosphate ⇌ AMP + H+ + PRPP  (cytosol)
   Genes: g_Roseburia_Cs_.CDS.44_mRNA and g_Roseburia_Cs_.CDS.44
   Rhea 15612; KEGG R01049; MetaNetX MNXR106802

9. D-Ribose 1,5-phosphomutase, EC 5.4.2.2, 5.4.2.7
   Ribose 1-phosphate ⇌ ribose-5-phosphate  (cytosol)
   Genes: g_Roseburia_Cs_.CDS.2544 and g_Roseburia_Cs_.CDS.2544_mRNA and g_Roseburia_Cs_.CDS.2822_mRNA and g_Roseburia_Cs_.CDS.2822
   Rhea 18796; KEGG R01057; MetaNetX MNXR106810

Genes: g_Roseburia_Cs_.CDS.1342_mRNA, g_Roseburia_Cs_.CDS.2752_mRNA, g_Roseburia_Cs_.CDS.2752, g_Roseburia_Cs_.CDS.1342, g_Roseburia_Cs_.CDS.1926, g_Roseburia_Cs_.CDS.1926_mRNA, g_Roseburia_Cs_.CDS.1593, g_Roseburia_Cs_.CDS.1593_mRNA, g_Roseburia_Cs_.CDS.1686_mRNA, g_Roseburia_Cs_.CDS.1686, g_Roseburia_Cs_.CDS.2544, g_Roseburia_Cs_.CDS.2544_mRNA, g_Roseburia_Cs_.CDS.2822_mRNA, g_Roseburia_Cs_.CDS.2822, g_Roseburia_Cs_.CDS.1100, g_Roseburia_Cs_.CDS.1100_mRNA, g_Roseburia_Cs_.CDS.44_mRNA, g_Roseburia_Cs_.CDS.44, g_Roseburia_Cs_.CDS.2473, g_Roseburia_Cs_.CDS.2473_mRNA, g_Roseburia_Cs_.CDS.2472_mRNA, g_Roseburia_Cs_.CDS.2472

Subsystem: Pentose phosphate pathway